filtered-Reactions.tbl (DriesClose/Validation-PaRMMoSaHN): reductive TCA cycle II
Organism: an organism or community that the file does not name
9 reactions and 3 genes.

- L-Malate <-> H2O + Fumarate in the cytosol. (S)-malate hydro-lyase (fumarate-forming) (EC 4.2.1.2), no gene assigned.
- Citrate <-> Isocitrate in the cytosol. citrate hydroxymutase (EC 4.2.1.3, 4.2.1.4), encoded by KDHFCO_03380.
- Isocitrate <-> H2O + cis-Aconitate in the cytosol. isocitrate hydro-lyase (cis-aconitate-forming) (EC 4.2.1.3, 4.2.1.4), encoded by KDHFCO_03380.
- Citrate <-> H2O + cis-Aconitate in the cytosol. citrate hydro-lyase (cis-aconitate-forming) (EC 4.2.1.3, 4.2.1.4), encoded by KDHFCO_03380.
- D-threo-Isocitric acid <-> H2O + cis-Aconitate in the cytosol. isocitrate hydro-lyase (cis-aconitate-forming) (EC 4.2.1.3, 4.2.1.4), encoded by KDHFCO_03380.
- D-erythro-Isocitric acid <-> H2O + cis-Aconitate in the cytosol. isocitrate hydro-lyase (cis-aconitate-forming) (EC 4.2.1.3, 4.2.1.4), encoded by KDHFCO_03380.
- ATP + 2-Oxoglutarate + H2CO3 -> Phosphate + H+ + ADP + Oxalosuccinate in the cytosol. rxn11735 (EC 6.4.1.7), encoded by KDHFCO_03370 or KDHFCO_09230.
- Citrate <-> D-threo-Isocitric acid in the cytosol. citrate hydroxymutase (EC 4.2.1.3, 4.2.1.4), encoded by KDHFCO_03380.
- Citrate <-> D-erythro-Isocitric acid in the cytosol. citrate hydroxymutase (EC 4.2.1.3, 4.2.1.4), encoded by KDHFCO_03380.

Genes: KDHFCO_03380, KDHFCO_03370, KDHFCO_09230